Results_151006_Aerobic_0.25_iMM904_NADcorrected_1127_FTHFLm_Rintala_Aerobic_g_m_n_c (tlawrence3/Tasmanian-Devil): Reactions with no subsystem
Organism: Saccharomyces cerevisiae S288C
23 reactions and 29 genes.

1. R_ACACT1
   2 Acetyl_CoA -> Acetoacetyl_CoA + Coenzyme_A  (cytosol)
   Genes: ERG10 [YPL028W]

2. R_biomass_published
   1.1348 1 3 beta D Glucan [cytosol] + 0.4588 L_Alanine [cytosol] + 1.3076 AMP [cytosol] + 0.1607 L_Arginine [cytosol] + 0.1017 L_Asparagine [cytosol] + 0.2975 L_Aspartate [cytosol] + 1e-06 cAMP [cytosol] + 1e-06 Chitin monomer [cytosol] + 0.0471 CMP [cytosol] + 1e-06 Coenzyme_A [cytosol] + 0.0066 L_Cysteine [cytosol] + 0.0036 dTMP [cytosol] + 0.0007 Ergosterol [cytosol] + 1e-06 Flavin adenine dinucleotide oxidized [cytosol] + 0.1054 L_Glutamine [cytosol] + 0.3018 L_Glutamate [cytosol] + 0.2904 Glycine [cytosol] + 0.5185 Glycogen [cytosol] + 0.0484 GMP [cytosol] + 1e-06 Reduced_glutathione [cytosol] + 0.0663 L_Histidine [cytosol] + 0.1927 L_Isoleucine [cytosol] + 0.2964 L_Leucine [cytosol] + 0.2862 L_Lysine [cytosol] + 0.8079 Mannan [cytosol] + 0.0507 L_Methionine [cytosol] + 1e-06 Nicotinamide adenine dinucleotide [cytosol] + 0.1339 L_Phenylalanine [cytosol] + 1e-06 Protoheme [mitochondrion] + 0.1647 L_Proline [cytosol] + 1e-06 Ubiquinone_6 [mitochondrion] + 0.00099 Riboflavin [cytosol] + 0.1854 L_Serine [cytosol] + 1e-06 5 6 7 8 Tetrahydrofolate [cytosol] + 1e-06 Thiamin_triphosphate [cytosol] + 0.1914 L_Threonine [cytosol] + 0.0234 Trehalose [cytosol] + 0.0284 L_Tryptophan [cytosol] + 0.102 L_Tyrosine [cytosol] + 0.0599 UMP [cytosol] + 0.2646 L_Valine [cytosol] + 0.0015 zymosterol [cytosol] ->

3. R_ACCOACr
   Acetyl_CoA + Bicarbonate <-> Malonyl_CoA  (cytosol)
   Genes: ACC1 [YNR016C]

4. R_ALCD2if
   Ethanol -> Acetaldehyde  (cytosol)
   Genes: ADH2 [YMR303C]

5. R_ALLTNr
   Allantoin <-> Allantoate  (cytosol)
   Genes: DAL1 [YIR027C]

6. R_AP4AHr
   P1 P4 Bis 5 adenosyl tetraphosphate <-> 2 AMP  (cytosol)
   Genes: HNT2 [YDR305C]

7. R_DCMPDA
   CMP <-> UMP  (cytosol)
   Genes: DCD1 [YHR144C]

8. R_CTPS1
   UMP -> CMP  (cytosol)
   Genes: URA7 [YBL039C] or URA8 [YJR103W]

9. R_DCTPD
   CMP -> UMP  (cytosol)
   Genes: DCD1 [YHR144C]

10. R_DHFRi
   7 8 Dihydrofolate -> 5 6 7 8 Tetrahydrofolate  (cytosol)
   Genes: DFR1 [YOR236W]

11. R_G5SADr
   L Glutamate 5 semialdehyde <-> 1 Pyrroline 5 carboxylate  (cytosol)

12. R_GLUDyi
   2_Oxoglutarate -> L_Glutamate  (cytosol)
   Genes: GDH1 [YOR375C] or GDH3 [YAL062W]

13. R_GTHO
   Oxidized_glutathione -> 2 Reduced_glutathione  (cytosol)
   Genes: (GLR1 [YPL091W] and GRX2 [YDR513W]) or (GLR1 [YPL091W] and GRX1 [YCL035C]) or (GLR1 [YPL091W] and GRX3 [YDR098C]) or (GLR1 [YPL091W] and GRX4 [YER174C])

14. R_HSDyi
   L Aspartate 4 semialdehyde -> L_Homoserine  (cytosol)
   Genes: HOM6 [YJR139C]

15. R_NNAT
   AMP + Nicotinate D ribonucleotide -> Deamino_NAD  (cytosol)
   Genes: NMA1 [YLR328W] or NMA2 [YGR010W]

16. R_OCBTi
   Carbamoyl_phosphate + Ornithine -> L_Citrulline  (cytosol)
   Genes: ARG3 [YJL088W]

17. R_PDHcm
   Dihydrolipoamide -> Lipoamide  (mitochondrion)
   Genes: KGD1 [YIL125W] and KGD2 [YDR148C] and LPD1 [YFL018C]

18. R_PRMICIi
   1 5 Phosphoribosyl 5 5 phosphoribosylamino methylideneaminoimidazole 4 carboxamide -> 5 5 phospho 1 deoxyribulos 1 ylamino methylideneamino 1 5 phosphoribosyl imidazole 4 carboxamide  (cytosol)
   Genes: HIS6 [YIL020C]

19. R_PSCVTi
   Phosphoenolpyruvate + Shikimate 5 phosphate -> 5 O 1 Carboxyvinyl 3 phosphoshikimate  (cytosol)
   Genes: ARO1 [YDR127W]

20. R_SHK3D
   3_Dehydroshikimate -> Shikimate  (cytosol)
   Genes: ARO1 [YDR127W]

21. Hydrogen peroxide reductase  thioredoxin   peroxisomal (R_THIORDXp), EC 1.11.1.15, 1.11.1.16
   Reduced_thioredoxin <-> Oxidized_thioredoxin  (peroxisome)
   Genes: (AHP1 [YLR109W] and TRX1 [YLR043C]) or (AHP1 [YLR109W] and TRX2 [YGR209C])

22. R_TMPKr
   Thiamin_monophosphate <-> Thiamine_diphosphate  (cytosol)

23. R_UGLYCHr
   Ureidoglycolate <-> CO2 + Glyoxylate  (cytosol)
   Genes: DAL3 [YIR032C]